One subsystem of Path2Models BMID000000141463, a genome-scale metabolic model of Streptococcus pyogenes serotype M18 (strain MGAS8232): 5 reactions and 5 genes.
The model assigns no subsystems; reactions are grouped by the KEGG pathway of their KEGG reaction, so a group may be only a fragment of its pathway. Arrows are two-way because the pipeline did not curate directions.

- H2O + (2E)-Octadecenoyl-[acp] <-> 3-Hydroxyoctadecanoyl-[acp] in the intracellular. R07764 (EC 4.2.1.134), encoded by spyM18_1818.
- H(+) + 3-Oxostearoyl-[acp] + NADPH <-> 3-Hydroxyoctadecanoyl-[acp] + NADP(+) in the intracellular. R07763 (EC 1.1.1.100), encoded by spyM18_0483 or spyM18_1821.
- H(+) + 3-oxooctadecanoyl-CoA(4-) + NADPH <-> 3-hydroxyoctadecanoyl-CoA(4-) + NADP(+) in the intracellular. R07759 (EC 1.1.1.-, 1.1.1.211, 1.1.1.330), encoded by spyM18_0483 or spyM18_1821.
- CO(2) + 3-Oxostearoyl-[acp] + holo-[acyl-carrier protein] <-> carboxyacetyl-[acyl-carrier protein] + palmitoyl-[acyl-carrier protein] in the intracellular. R07762 (EC 2.3.1.179, 2.3.1.199, 2.3.1.41), encoded by spyM18_1820.
- H(+) + NADH(2-) + (2E)-Octadecenoyl-[acp] <-> Octadecanoyl-[acyl-carrier protein] + NAD(+) in the intracellular. R07765 (EC 1.3.1.93), encoded by spyM18_1823.

Genes: spyM18_1818, spyM18_1820, spyM18_0483, spyM18_1821, spyM18_1823

Subsystem: Biosynthesis of unsaturated fatty acids